Carbon fixation pathways in prokaryotes in Enterobacter cloacae subsp. dissolvens SDM
Subsystem of Path2Models BMID000000142534, a genome-scale metabolic model of Enterobacter cloacae subsp. dissolvens SDM. It holds 28 reactions and 67 genes.
The model assigns no subsystems; reactions are grouped by the KEGG pathway of their KEGG reaction, so a group may be only a fragment of its pathway. Arrows are two-way because the pipeline did not curate directions.

- ADP + phosphate + succinyl-CoA(5-) <=> CoA + succinate(2-) + ATP in the intracellular. Succinate:CoA ligase (ADP-forming) (EC 6.2.1.4, 6.2.1.5), encoded by A3UG_06525 or A3UG_06530. KEGG R00405.
- H(+) + succinate(2-) + FAD <=> H(+) + FADH2 + fumarate(2-) in the intracellular. Succinate:(acceptor) oxidoreductase (EC 1.3.5.1, 1.3.99.1), encoded by A3UG_02015 or A3UG_02020 or A3UG_02025 or A3UG_02030 or A3UG_06495 or A3UG_06500 or A3UG_06505 or A3UG_06510 or A3UG_14535. KEGG R00408.
- H2O + fumarate(2-) <=> (S)-malate in the intracellular. (S)-malate hydro-lyase (fumarate-forming) (EC 4.2.1.2), encoded by A3UG_09770 or A3UG_09775 or A3UG_14545. KEGG R01082.
- H(+) + NADH(2-) + oxaloacetate <=> NAD(+) + (S)-malate in the intracellular. (S)-malate:NAD+ oxidoreductase (EC 1.1.1.299, 1.1.1.37, 1.1.1.38), encoded by A3UG_20465. KEGG R00342.
- succinyl-CoA(5-) + (S)-malate <=> (S)-malyl-CoA + succinate(2-) in the intracellular. succinyl-CoA:malate CoA-transferase (EC 2.8.3.-), encoded by A3UG_06525 or A3UG_06530. KEGG R00406.
- H(+) + NADH(2-) + acetoacetyl-CoA(4-) <=> (S)-3-hydroxybutanoyl-CoA(4-) + NAD(+) in the intracellular. (S)-3-Hydroxybutanoyl-CoA:NAD+ oxidoreductase (EC 1.1.1.157, 1.1.1.211, 1.1.1.35), encoded by A3UG_16295 or A3UG_21950 or A3UG_10375. KEGG R01975.
- H2O + crotonoyl-CoA(4-) <=> (S)-3-hydroxybutanoyl-CoA(4-) in the intracellular. (S)-3-Hydroxybutanoyl-CoA hydro-lyase (EC 4.2.1.-, 4.2.1.116, 4.2.1.17, 4.2.1.55), encoded by A3UG_10365 or A3UG_16295 or A3UG_21950. KEGG R03026.
- H(+) + NADH(2-) + (6R)-5,10-methylenetetrahydrofolate <=> 5-methyltetrahydrofolate(2-) + NAD(+) in the intracellular. 5-methyltetrahydrofolate:NAD+ oxidoreductase (EC 1.5.1.20), encoded by A3UG_22390. KEGG R07168.
- H2O + cis-aconitate(3-) <=> isocitrate(3-) in the intracellular. isocitrate hydro-lyase (cis-aconitate-forming) (EC 4.2.1.3), encoded by A3UG_03820 or A3UG_12810. KEGG R01900.
- CO(2) + 2-oxoglutarate + NADPH <=> NADP(+) + isocitrate(3-) in the intracellular. Isocitrate:NADP+ oxidoreductase (decarboxylating) (EC 1.1.1.42), encoded by A3UG_08750. KEGG R00267.
- H(+) + 3-oxopropanoate + NADPH <=> NADP(+) + 3-hydroxypropanoate in the intracellular. 3-hydroxypropionate:NADP+ oxidoreductase (EC 1.1.1.-, 1.1.1.298), encoded by A3UG_10250 or A3UG_08145. KEGG R09289.
- H(+) + malonyl-CoA(5-) + NADPH <=> CoA + 3-oxopropanoate + NADP(+) in the intracellular. 3-oxopropanoate:NADP+ oxidoreductase (CoA-malonylating) (EC 1.2.1.-, 1.2.1.18, 1.2.1.75), encoded by A3UG_16795. KEGG R00740.
- (6R)-5,10-methylenetetrahydrofolate + NADP(+) <=> (6R)-5,10-methenyltetrahydrofolate + NADPH in the intracellular. 5,10-methylenetetrahydrofolate:NADP+ oxidoreductase (EC 1.5.1.5), encoded by A3UG_05500. KEGG R01220.
- H2O + (6R)-5,10-methenyltetrahydrofolate <=> H(+) + 10-formyltetrahydrofolate(2-) in the intracellular. 5,10-Methenyltetrahydrofolate 5-hydrolase (decyclizing) (EC 3.5.4.9, 6.3.4.3), encoded by A3UG_05500. KEGG R01655.
- ATP + formate + (6S)-5,6,7,8-tetrahydrofolate <=> 10-formyltetrahydrofolate(2-) + ADP + phosphate in the intracellular. Formate:tetrahydrofolate ligase (ADP-forming) (EC 3.5.4.9, 6.3.4.3), encoded by A3UG_01325 or A3UG_13885 or A3UG_16705. KEGG R00943.
- formate + NADP(+) <=> CO(2) + NADPH in the intracellular. formate:NADP+ oxidoreductase (EC 1.2.1.2, 1.2.1.43), encoded by A3UG_01645 or A3UG_01650 or A3UG_09375 or A3UG_11745 or A3UG_11750 or A3UG_11755 or A3UG_22650 or A3UG_22655 or A3UG_22660 or A3UG_22665. KEGG R00134.
- H(+) + oxaloacetate + phosphate <=> CO(2) + H2O + phosphoenolpyruvate in the intracellular. phosphate:oxaloacetate carboxy-lyase (adding phosphate;phosphoenolpyruvate-forming) (EC 4.1.1.31), encoded by A3UG_22365 or A3UG_21190. KEGG R00345.
- H(+) + CO(2) + reduced ferredoxin + acetyl-CoA(4-) <=> CoA + oxidized ferredoxin + pyruvate in the intracellular. pyruvate:ferredoxin 2-oxidoreductase (CoA-acetylating) (EC 1.2.7.-, 1.2.7.1), encoded by A3UG_03795 or A3UG_03800 or A3UG_03805 or A3UG_07030 or A3UG_07525 or A3UG_19930 or A3UG_12140. KEGG R01196.
- 2 H(+) + CO(2) + 2 reduced ferredoxin + succinyl-CoA(5-) <=> CoA + 2 oxidized ferredoxin + 2-oxoglutarate in the intracellular. 2-oxoglutarate:ferredoxin oxidoreductase (decarboxylating) (EC 1.2.7.3), encoded by A3UG_03805 or A3UG_06515 or A3UG_06520. KEGG R01197.
- H2O + pyruvate + ATP <=> 2 H(+) + AMP + phosphoenolpyruvate + phosphate in the intracellular. ATP:pyruvate,water phosphotransferase (EC 2.7.9.2), encoded by A3UG_09295 or A3UG_09440 or A3UG_13910. KEGG R00199.
- H2O + cis-aconitate(3-) <=> citrate in the intracellular. citrate hydro-lyase (cis-aconitate-forming) (EC 4.2.1.3, 4.2.1.4), encoded by A3UG_03820 or A3UG_12810. KEGG R01325.
- CoA + citrate + ATP <=> acetyl-CoA(4-) + oxaloacetate + ADP + phosphate in the intracellular. acetyl-CoA:oxaloacetate C-acetyltransferase [(pro-S)-carboxymethyl-forming, ADP-phosphorylating] (EC 2.3.3.8, 4.1.3.6), encoded by A3UG_06490 or A3UG_19010 or A3UG_19015 or A3UG_19020. KEGG R00352.
- diphosphate(3-) + AMP + acetyl-CoA(4-) <=> CoA + acetate + ATP in the intracellular. Acetate:CoA ligase (AMP-forming) (EC 6.2.1.1), encoded by A3UG_01625. KEGG R00235.
- acetyl phosphate(2-) + ADP <=> acetate + ATP in the intracellular. ATP:acetate phosphotransferase (EC 2.7.2.1, 2.7.2.15), encoded by A3UG_16085. KEGG R00315.
- CoA + acetoacetyl-CoA(4-) <=> 2 acetyl-CoA(4-) in the intracellular. Acetyl-CoA:acetyl-CoA C-acetyltransferase (EC 2.3.1.16, 2.3.1.9), encoded by A3UG_09235 or A3UG_18455. KEGG R00238.
- CoA + acetyl phosphate(2-) <=> acetyl-CoA(4-) + phosphate in the intracellular. acetyl-CoA:phosphate acetyltransferase (EC 2.3.1.8), encoded by A3UG_16090. KEGG R00230.
- H(+) + malonyl-CoA(5-) + ADP + phosphate <=> acetyl-CoA(4-) + ATP + bicarbonate in the intracellular. Acetyl-CoA:carbon-dioxide ligase (ADP-forming) (EC 6.4.1.2), encoded by A3UG_04140 or A3UG_16210 or A3UG_20580 or A3UG_20585. KEGG R00742.
- H2O + acryloyl-CoA(4-) <=> 3-hydroxypropanoyl-CoA(4-) in the intracellular. 3-Hydroxypropionyl-CoA hydro-lyase (EC 4.2.1.116, 4.2.1.17), encoded by A3UG_10365 or A3UG_16295 or A3UG_21950. KEGG R03045.

Genes: A3UG_01625, A3UG_06525, A3UG_06530, A3UG_09770, A3UG_09775, A3UG_14545, A3UG_03820, A3UG_12810, A3UG_20465, A3UG_16295, A3UG_21950, A3UG_10375, A3UG_10365, A3UG_09235, A3UG_18455, A3UG_10250, A3UG_08145, A3UG_16090, A3UG_16085, A3UG_08750, A3UG_22365, A3UG_21190, A3UG_09295, A3UG_09440, A3UG_13910, A3UG_04140, A3UG_16210, A3UG_20580, A3UG_20585, A3UG_16795, A3UG_02015, A3UG_02020, A3UG_02025, A3UG_02030, A3UG_06495, A3UG_06500, A3UG_06505, A3UG_06510, A3UG_14535, A3UG_22390, A3UG_05500, A3UG_01325, A3UG_13885, A3UG_16705, A3UG_03795, A3UG_03800, A3UG_03805, A3UG_07030, A3UG_07525, A3UG_19930, A3UG_12140, A3UG_06490, A3UG_19010, A3UG_19015, A3UG_19020, A3UG_06515, A3UG_06520, A3UG_01645, A3UG_01650, A3UG_09375, A3UG_11745, A3UG_11750, A3UG_11755, A3UG_22650, A3UG_22655, A3UG_22660, A3UG_22665